One subsystem of EMBL GEMs Porphyromonas endodontalis ATCC 35406, a genome-scale metabolic model of Porphyromonas endodontalis ATCC 35406: 3 reactions and 3 genes.
The model file names no subsystems; reactions are grouped by the subsystem or pathway that their identifiers have in BiGG, VMH, KEGG or MetaCyc, so a group may be only a fragment of its pathway.

1. ACP1 FMN, EC 3.1.3.2
   FMN + H2O => Phosphate + Riboflavin  (cytosol)
   Genes: surE [WP_004334108_1]

2. GTP cyclohydrolase II
   GTP + 3 H2O => Formate + 2 H+ + Diphosphate + 2 5 Diamino 6 hydroxy 4 5 phosphoribosylamino pyrimidine  (cytosol)
   Genes: LA319_RS08510 [WP_004332943_1]

3. Diaminohydroxyphosphoribosylaminopyrimidine deaminase
   H+ + H2O + 2 5 Diamino 6 hydroxy 4 5 phosphoribosylamino pyrimidine => 5-Amino-6-(5'-phosphoribosylamino)uracil + Ammonium  (cytosol)
   Genes: ribD [WP_004331997_1]

Subsystem: Riboflavin metabolism